Glycerophospholipid metabolism in Campylobacter coli 15-537360
Subsystem of 1358410.3 (emmamglass/PATHGENN), a genome-scale metabolic model of Campylobacter coli 15-537360. It holds 16 reactions and 11 genes.
The model file names no subsystems; reactions are grouped by the subsystem or pathway that their identifiers have in BiGG, VMH, KEGG or MetaCyc, so a group may be only a fragment of its pathway.
Gene identifiers with a prefix, such as ccc:G157_03350, appear to be sequence matches in KEGG and can belong to other species.

1. Phsophatidyl-L-serine carboxy-lyase, EC 4.1.1.65
   ps_BS + H+ <-> CO2 + Phosphatidylethanolamine  (cytosol)
   Genes: ccc:G157_03350 or ccq:N149_0786 or lil:LA_2616

2. S-Adenosyl-L-methionine:phosphatidylethanolamine N-methyltransferase, EC 2.1.1.17
   Phosphatidylethanolamine + S-Adenosyl-L-methionine <-> Phosphatidyl-N-methylethanolamine + S-Adenosyl-homocysteine + H+  (cytosol)
   Genes: coj:CORN_0520

3. S-Adenosyl-L-Methionine:Phosphatidyl-N-Dimethylethanolamine N-Methyltransferase, EC 2.1.1.71
   Phosphatidyl-N-dimethylethanolamine + S-Adenosyl-L-methionine <-> Lecithin + S-Adenosyl-homocysteine + H+  (cytosol)
   Genes: coj:CORN_0520

4. Phosphatidyl-N-Methylethanolamine N-Methyltransferase, EC 2.1.1.71
   S-Adenosyl-L-methionine + Phosphatidyl-N-methylethanolamine <-> S-Adenosyl-homocysteine + H+ + Phosphatidyl-N-dimethylethanolamine  (cytosol)
   Genes: coj:CORN_0520

5. Phosphatidylcholine 2-acylhydrolase, EC 3.1.1.4
   H2O + Lecithin <-> 2-Lysolecithin + Fatty acid + H+  (cytosol)
   Genes: ccc:G157_02070

6. Phosphatidylcholine 1-acylhydrolase, EC 3.1.1.32
   H2O + Lecithin <-> 3-Lysolecithin + H+ + Fatty acid  (cytosol)
   Genes: ccc:G157_02070

7. Phosphatidylethanolamine 2-acylhydrolase, EC 3.1.1.4
   H2O + Phosphatidylethanolamine <-> L-2-Lysophosphatidylethanolamine + Carboxylic acid + H+  (cytosol)
   Genes: ccc:G157_02070

8. Phosphatidylserine 1-acylhydrolase, EC 3.1.1.32
   H2O + ps_BS <-> 2-Acyl-sn-glycero-3-phosphoserine + Carboxylic acid + H+  (cytosol)
   Genes: ccc:G157_02070

9. Phosphatidylethanolamine 1-acylhydrolase, EC 3.1.1.32
   H2O + Phosphatidylethanolamine <-> L-1-Lysophosphatidylethanolamine + Carboxylic acid + H+  (cytosol)
   Genes: ccc:G157_02070

10. Glycerophosphodiester phosphodiesterase (Glycerophosphoethanolamine), EC 3.1.4.2, 3.1.4.46
   Glycerophosphoethanolamine + H2O -> Glycerol-3-phosphate + Aminoethanol + H+  (cytosol)
   Genes: glp:Glo7428_3320

11. 1.1.1.8-RXN, EC 1.1.1.94
   NAD + Glycerol-3-phosphate <-> NADH + H+ + Glycerone-phosphate  (cytosol)
   Genes: ccc:G157_02950

12. Glycerol-3-Phosphate Dehydrogenase (Nad(P)+)-(Nadp), EC 1.1.1.94
   NADP + Glycerol-3-phosphate <-> NADPH + H+ + Glycerone-phosphate  (cytosol)
   Genes: ccc:G157_02950

13. CDPdiacylglycerol:sn-glycerol-3-phosphate 3-phosphatidyltransferase, EC 2.7.8.5
   Glycerol-3-phosphate + CDP-diacylglycerol <-> CMP + H+ + Phosphatidylglycerophosphate  (cytosol)
   Genes: ccq:N149_1004

14. Phosphatidylglycerophosphate phosphohydrolase, EC 3.1.3.27
   Phosphatidylglycerophosphate + H2O <-> Phosphate + Phosphatidylglycerol  (cytosol)
   Genes: ccq:N149_0150 or cbut:ATN24_00355

15. Sn-Glycero-3-Phosphocholine Glycerophosphohydrolase, EC 3.1.4.2, 3.1.4.46
   Glycerophosphocholine + H2O -> Choline + H+ + Glycerol-3-phosphate  (cytosol)
   Genes: glp:Glo7428_3320

16. CTP:phosphatidate cytidyltransferase, EC 2.7.7.41
   CTP + 1,2-diacyl-sn-glycerol 3-phosphate <-> PPi + CDP-diacylglycerol  (cytosol)
   Genes: ccq:N149_1310

Genes: coj:CORN_0520, ccc:G157_03350, ccq:N149_0786, lil:LA_2616, glp:Glo7428_3320, ccq:N149_0150, cbut:ATN24_00355, ccq:N149_1310, ccc:G157_02070, ccc:G157_02950, ccq:N149_1004